NT5020 (franciscozorrilla/melanie_screen_GEMs): Amino acids and related molecules
Organism: an organism or community that the file does not name
3 reactions.
The model file names no subsystems; reactions are grouped by the subsystem or pathway that their identifiers have in BiGG, VMH, KEGG or MetaCyc, so a group may be only a fragment of its pathway.

reaction | equation | compartment | EC | gene rule | PMID
APATi: Tetrahydrodipicolinate acetyltransferase | Acetyl-CoA + H2O + 2,3,4,5-Tetrahydrodipicolinate => Coenzyme A + N Acetyl L 2 amino 6 oxopimelate | cytosol | 2.3.1.-, 2.3.1.89 | - | -
APTA1i: Acetyl L L diaminopimelate aminotransferase | L-Glutamate + N Acetyl L 2 amino 6 oxopimelate => 2-Oxoglutarate + N6 Acetyl LL 2 6 diaminopimelate | cytosol | - | - | -
ADPDA: N6 acetyl LL 2 6 diaminoheptanedioate amidohydrolase | H2O + N6 Acetyl LL 2 6 diaminopimelate <=> LL-2,6-Diaminoheptanedioate + Acetate | cytosol | - | - | -